Cell wall biosynthesis in Clostridiaceae nov ERR2221383
Subsystem of AGORA2 Clostridiaceae nov ERR2221383, a genome-scale metabolic model of Clostridiaceae nov ERR2221383, version 2.01. It holds 58 reactions and 21 genes.

reaction | equation | compartment | EC | gene rule | PMID
CDP-glycerol polyglycerophosphate glycerophosphotransferase | N-Acetyl-beta-D-mannosaminyl-1,4-N-acetyl-D- glucosaminyldiphosphoundecaprenol + 45 CDPglycerol <=> 45 CMP + 45 H+ + Prenol-45n teichoic acid | cytosol | - | - | -
D-alanine-polyphosphoribitol ligase | 45 D-alanine + 45 ATP + Prenol-45n teichoic acid => 45 AMP + 45 H2O + 45 Diphosphate + Prenol-45n teichoic acid-alanine substituted | cytosol | - | - | -
Teichoic acid D-alanine substituted export | Peptidoglycan polymer (n-1 subunits) + Prenol-45n teichoic acid-alanine substituted <=> glycerol teichoic acid (n=45), linked, D-ala substituted + Undecaprenyl phosphate | cytosol | - | - | -
UDP-N-acetylglucosamine:undecaprenylphosphate N-acetylglucosamine -1-phosphate transferase | UDP-N-acetyl-alpha-D-glucosamine(2-) + Undecaprenyl phosphate => UMP + Undecaprenyl diphospho N-acetyl-glucosamine | cytosol | 2.7.8.33 | ERR2221383.contigs.RAST.CDS.3058 | -
Minor teichoic acid synthesis (n=30) | H2O + 30 UDP-N-acetyl-D-galactosamine(2-) + 30 UDPglucose <=> minor teichoic acid (acetylgalactosamine glucose phosphate, n=30) + 30 UDP + 30 UMP | cytosol | - | - | -
phospho-N-acetylmuramoyl-pentapeptide-transferase (gamma-glutamate) | UDP-N-acetylmuramoyl-L-alanyl-gamma-D-glutamyl-L-lysyl-D-alanyl-D-alanine + Undecaprenyl phosphate => Undecaprenyl-diphospho-N-acetylmuramoyl-L-alanyl-gamma-D-glutamyl-L-lysyl-D-alanyl-D-alanine + UMP | cytosol | 2.7.8.13 | ERR2221383.contigs.RAST.CDS.2228 | -
UDP-N-acetylglucosamine-N-acetylmuramyl-(pentapeptide)pyrophosphoryl-undecaprenol N-acetylglucosamine transferase | Undecaprenyl-diphospho-N-acetylmuramoyl-L-alanyl-gamma-D-glutamyl-L-lysyl-D-alanyl-D-alanine + UDP-N-acetyl-alpha-D-glucosamine(2-) => H+ + Undecaprenyl-diphospho-N-acetylmuramoyl-(N-acetylglucosamine)-L-alanyl-gamma-D-glutamyl-L-lysyl-D-alanyl-D-alanine + UDP | cytosol | 2.4.1.227 | ERR2221383.contigs.RAST.CDS.2586 | -
phospho-N-acetylmuramoyl-pentapeptide-transferase (meso-2,6-diaminopimelate) | Undecaprenyl phosphate + UDP-N-acetylmuramoyl-L-alanyl-D-glutamyl-meso-2,6-diaminopimeloyl-D-alanyl-D-alanine => Undecaprenyl-diphospho-N-acetylmuramoyl-L-alanyl-D-glutamyl-meso-2,6-diaminopimeloyl-D-alanyl-D-alanine + UMP | cytosol | 2.7.8.13 | ERR2221383.contigs.RAST.CDS.2228 | -
UDP-N-acetylglucosamine-N-acetylmuramyl-(pentapeptide)pyrophosphoryl-undecaprenol N-acetylglucosamine transferase | UDP-N-acetyl-alpha-D-glucosamine(2-) + Undecaprenyl-diphospho-N-acetylmuramoyl-L-alanyl-D-glutamyl-meso-2,6-diaminopimeloyl-D-alanyl-D-alanine => H+ + Undecaprenyl-diphospho-N-acetylmuramoyl-(N-acetylglucosamine)-L-ala-D-glu-meso-2,6-diaminopimeloyl-D-ala-D-ala + UDP | cytosol | 2.4.1.227 | ERR2221383.contigs.RAST.CDS.2586 | -
Peptidoglycan subunit synthesis | Peptidoglycan polymer (n-1 subunits) + H+ + Undecaprenyl-diphospho-N-acetylmuramoyl-(N-acetylglucosamine)-L-ala-D-glu-meso-2,6-diaminopimeloyl-D-ala-D-ala => Peptidoglycan polymer (n subunits) + CO2 + Undecaprenyl diphosphate | cytosol | - | ERR2221383.contigs.RAST.CDS.2517 or ERR2221383.contigs.RAST.CDS.801 | -
undecaprenyl-diphosphatase | H2O + Undecaprenyl diphosphate => H+ + phosphate + Undecaprenyl phosphate | cytosol | 3.6.1.27 | ERR2221383.contigs.RAST.CDS.1821 or ERR2221383.contigs.RAST.CDS.1195 | -
Teichoic acid glucose substituted export | Peptidoglycan polymer (n-1 subunits) + Prenol-45n teichoic acid-glucose substituted <=> glycerol teichoic acid (n=45), linked, glucose substituted + Undecaprenyl phosphate | cytosol | - | - | -
Teichoic acid unsubstituted export | Peptidoglycan polymer (n-1 subunits) + Prenol-45n teichoic acid <=> glycerol teichoic acid (n=45), linked, unsubstituted + Undecaprenyl phosphate | cytosol | - | - | -
Polyglycerol-phosphate alpha-glucosyltransferase | Prenol-45n teichoic acid + 45 UDPglucose <=> 45 H+ + Prenol-45n teichoic acid-glucose substituted + 45 UDP | cytosol | - | ERR2221383.contigs.RAST.CDS.865 or ERR2221383.contigs.RAST.CDS.790 | -
Ethanolamine ammonia-lyase | Ethanolamine => Acetaldehyde + Ammonium | cytosol | 4.3.1.7 | ERR2221383.contigs.RAST.CDS.665 or ERR2221383.contigs.RAST.CDS.666 | -
glucosamine-1-phosphate N-acetyltransferase | Acetyl-CoA + D-Glucosamine 1-phosphate => N-Acetyl-D-glucosamine 1-phosphate + CoA + H+ | cytosol | 2.3.1.157 | ERR2221383.contigs.RAST.CDS.365 and ERR2221383.contigs.RAST.CDS.365 | -
Hexadecanoyl(palmitoyl)-glycerol-3-phosphate O-acyltransferase | Glycerol 3-phosphate + fa6coa,Iso-C16:0 CoA Isohexadecanoyl-CoA <=> 1-hexadecanoyl-sn-glycerol 3-phosphate + CoA | cytosol | - | ERR2221383.contigs.RAST.CDS.2066 and unknown gene | -
isoheptadecanoyl-UDP-glucosyltransferase (monoglucosyl) | 1,2-Diisoheptadecanoyl-sn-glycerol + UDPglucose <=> H+ + Monoglucosyl-1,2 diisoheptadecanoylglycerol + UDP | cytosol | - | ERR2221383.contigs.RAST.CDS.3039 | -
isoheptadecanoyl-UDP-glucosyltransferase (diglucosyl) | Monoglucosyl-1,2 diisoheptadecanoylglycerol + UDPglucose <=> Diglucosyl-1,2 diisoheptadecanoylglycerol + H+ + UDP | cytosol | - | ERR2221383.contigs.RAST.CDS.3039 | -
isopentadecanoyl-UDP-glucosyltransferase (monoglucosyl) | 1,2-Diisopentadecanoyl-sn-glycerol + UDPglucose <=> H+ + Monoglucosyl-1,2 diisopentadecanoylglycerol + UDP | cytosol | - | ERR2221383.contigs.RAST.CDS.3039 | -
isopentadecanoyl-UDP-glucosyltransferase (diglucosyl) | Monoglucosyl-1,2 diisopentadecanoylglycerol + UDPglucose <=> Diglucosyl-1,2 diisopentadecanoylglycerol + H+ + UDP | cytosol | - | ERR2221383.contigs.RAST.CDS.3039 | -
isotetradecanoyl-UDP-glucosyltransferase (monoglucosyl) | 1,2-Diisotetradecanoyl-sn-glycerol + UDPglucose <=> H+ + Monoglucosyl-1,2 diisotetradecanoylglycerol + UDP | cytosol | - | ERR2221383.contigs.RAST.CDS.3039 | -
isotetradecanoyl-UDP-glucosyltransferase (diglucosyl) | Monoglucosyl-1,2 diisotetradecanoylglycerol + UDPglucose <=> Diglucosyl-1,2 diisotetradecanoylglycerol + H+ + UDP | cytosol | - | ERR2221383.contigs.RAST.CDS.3039 | -
isohexadecanoyl-UDP-glucosyltransferase (monoglucosyl) | 1,2-Diisohexadecanoyl-sn-glycerol + UDPglucose <=> H+ + Monoglucosyl-1,2 diisohexadecanoylglycerol + UDP | cytosol | - | ERR2221383.contigs.RAST.CDS.3039 | -
isohexadecanoyl-UDP-glucosyltransferase (diglucosyl) | Monoglucosyl-1,2 diisohexadecanoylglycerol + UDPglucose <=> Diglucosyl-1,2 diisohexadecanoylglycerol + H+ + UDP | cytosol | - | ERR2221383.contigs.RAST.CDS.3039 | -
Myristoyl-UDP-glucosyltransferase monoglucosyl | 1,2-Diacyl-sn-glycerol (ditetradecanoyl, n-C14:0) + UDPglucose <=> H+ + Monoglucosyl-1,2 dimyristoylglycerol + UDP | cytosol | - | ERR2221383.contigs.RAST.CDS.3039 | -
Myristoyl-UDP-glucosyltransferase diglucosyl | Monoglucosyl-1,2 dimyristoylglycerol + UDPglucose <=> Diglucosyl-1,2 dimyristoylglycerol + H+ + UDP | cytosol | - | ERR2221383.contigs.RAST.CDS.3039 | -
phosphoglucosamine mutase | D-Glucosamine 1-phosphate <=> D-Glucosamine 6-phosphate | cytosol | 5.4.2.10 | ERR2221383.contigs.RAST.CDS.1898 | -
Palmitoyl-UDP-glucosyltransferase monoglucosyl | 1,2-Diacyl-sn-glycerol (dihexadecanoyl, n-C16:0) + UDPglucose <=> H+ + Monoglucosyl-1,2 dipalmitoylglycerol + UDP | cytosol | - | ERR2221383.contigs.RAST.CDS.3039 | -
Palmitoyl-UDP-glucosyltransferase diglucosyl | Monoglucosyl-1,2 dipalmitoylglycerol + UDPglucose <=> Diglucosyl-1,2 dipalmitoylglycerol + H+ + UDP | cytosol | - | ERR2221383.contigs.RAST.CDS.3039 | -
Stearoyl-glycerol-3-phosphate O-acyltransferase | Glycerol 3-phosphate + Stearoyl-CoA (n-C18:0CoA) => 1-octadecanoyl-sn-glycerol 3-phosphate + CoA | cytosol | - | unknown gene and ERR2221383.contigs.RAST.CDS.2066 | -
Stearoyl-UDP-glucosyltransferase monoglucosyl | 1,2-Diacyl-sn-glycerol (dioctadecanoyl, n-C18:0) + UDPglucose => H+ + Monoglucosyl-1,2 distearoylglycerol + UDP | cytosol | - | ERR2221383.contigs.RAST.CDS.3039 | -
Stearoyl-UDP-glucosyltransferase diglucosyl | Monoglucosyl-1,2 distearoylglycerol + UDPglucose => Diglucosyl-1,2 distearoylglycerol + H+ + UDP | cytosol | - | ERR2221383.contigs.RAST.CDS.3039 | -
Tetradecanoyl-CoA(myristoyl)-glycerol-3-phosphate O-acyltransferase | Glycerol 3-phosphate + Tetradecanoyl-CoA (n-C14:0CoA) <=> 1-tetradecanoyl-sn-glycerol 3-phosphate + CoA | cytosol | - | ERR2221383.contigs.RAST.CDS.2066 and unknown gene | -
Myristoyl-lipoteichoic acid synthesis n=24 linked glucose substituted | Myristoyllipoteichoic acid (n=24), linked, unsubstituted + 24 UDPglucose <=> 24 H+ + Myristoyllipoteichoic acid (n=24), linked, glucose substituted + 24 UDP | cytosol | - | ERR2221383.contigs.RAST.CDS.865 or ERR2221383.contigs.RAST.CDS.790 | -
Palmitoyl-lipoteichoic acid synthesis n=24 linked glucose substituted | Palmitoyllipoteichoic acid (n=24), linked, unsubstituted + 24 UDPglucose <=> 24 H+ + Palmitoyllipoteichoic acid (n=24), linked, glucose substituted + 24 UDP | cytosol | - | ERR2221383.contigs.RAST.CDS.865 or ERR2221383.contigs.RAST.CDS.790 | -
Stearoyl-lipoteichoic acsd synthesis n=24 linked glucose substituted | Stearoyllipoteichoic acid (n=24), linked, unsubstituted + 24 UDPglucose <=> 24 H+ + Stearoyllipoteichoic acid (n=24), linked, glucose substituted + 24 UDP | cytosol | - | ERR2221383.contigs.RAST.CDS.790 or ERR2221383.contigs.RAST.CDS.865 | -
Anteisopentadecanoyl-lipoteichoic acid synthesis n=24 linked glucose substituted | Anteisopentadecanoyllipoteichoic acid (n=24), linked, unsubstituted + 24 UDPglucose <=> Anteisopentadecanoyllipoteichoic acid (n=24), linked, glucose substituted + 24 H+ + 24 UDP | cytosol | - | ERR2221383.contigs.RAST.CDS.790 or ERR2221383.contigs.RAST.CDS.865 | -
Anteisoheptadecanoyl-lipoteichoic acid synthesis n=24 linked glucose substituted | Anteisoheptadecanoyllipoteichoic acid (n=24), linked, unsubstituted + 24 UDPglucose <=> Anteisoheptadecanoyllipoteichoic acid (n=24), linked, glucose substituted + 24 H+ + 24 UDP | cytosol | - | ERR2221383.contigs.RAST.CDS.790 or ERR2221383.contigs.RAST.CDS.865 | -
Isotetradecanoyl-lipoteichoic acid synthesis n=24 linked glucose substituted | Isotetradecanoyllipoteichoic acid (n=24), linked, unsubstituted + 24 UDPglucose <=> 24 H+ + Isotetradecanoyllipoteichoic acid (n=24), linked, glucose substituted + 24 UDP | cytosol | - | ERR2221383.contigs.RAST.CDS.790 or ERR2221383.contigs.RAST.CDS.865 | -
Isopentadecanoyl-lipoteichoic acid synthesis n=24 linked glucose substituted | Isopentadecanoyllipoteichoic acid (n=24), linked, unsubstituted + 24 UDPglucose <=> 24 H+ + Isopentadecanoyllipoteichoic acid (n=24), linked, glucose substituted + 24 UDP | cytosol | - | ERR2221383.contigs.RAST.CDS.790 or ERR2221383.contigs.RAST.CDS.865 | -
Isohexadecanoyl-lipoteichoic acid synthesis n=24 linked glucose substituted | Isohexadecanoyllipoteichoic acid (n=24), linked, unsubstituted + 24 UDPglucose <=> 24 H+ + Isohexadecanoyllipoteichoic acid (n=24), linked, glucose substituted + 24 UDP | cytosol | - | ERR2221383.contigs.RAST.CDS.865 or ERR2221383.contigs.RAST.CDS.790 | -
Isoheptadecanoyl-lipoteichoic acid synthesis n=24 linked glucose substituted | Isoheptadecanoyllipoteichoic acid (n=24), linked, unsubstituted + 24 UDPglucose <=> 24 H+ + Isoheptadecanoyllipoteichoic acid (n=24), linked, glucose substituted + 24 UDP | cytosol | - | ERR2221383.contigs.RAST.CDS.865 or ERR2221383.contigs.RAST.CDS.790 | -
myristoyl-lipoteichoic acid synthesis (n=24), linked, N-acetylglucosamine substituted | Myristoyllipoteichoic acid (n=24), linked, unsubstituted + 24 UDP-N-acetyl-alpha-D-glucosamine(2-) <=> 24 H+ + Myristoyllipoteichoic acid (n=24), linked, N-acetyl-D-glucosamine + 24 UDP | cytosol | 2.7.8.- | ERR2221383.contigs.RAST.CDS.3058 | -
palmitoyl-lipoteichoic acid synthesis (n=24), linked, N-acetylglucosamine substituted | Palmitoyllipoteichoic acid (n=24), linked, unsubstituted + 24 UDP-N-acetyl-alpha-D-glucosamine(2-) <=> 24 H+ + Palmitoyllipoteichoic acid (n=24), linked, N-acetyl-D-glucosamine + 24 UDP | cytosol | 2.7.8.- | ERR2221383.contigs.RAST.CDS.3058 | -
stearoyl-lipoteichoic acid synthesis (n=24), linked, N-acetylglucosamine substituted | Stearoyllipoteichoic acid (n=24), linked, unsubstituted + 24 UDP-N-acetyl-alpha-D-glucosamine(2-) <=> 24 H+ + Stearoyllipoteichoic acid (n=24), linked, N-acetyl-D-glucosamine + 24 UDP | cytosol | 2.7.8.- | ERR2221383.contigs.RAST.CDS.3058 | -
anteisopentadecanoyl-lipoteichoic acid synthesis (n=24), linked, N-acetylglucosamine substituted | Anteisopentadecanoyllipoteichoic acid (n=24), linked, unsubstituted + 24 UDP-N-acetyl-alpha-D-glucosamine(2-) <=> Anteisopentadecanoyllipoteichoic acid (n=24), linked, N-acetyl-D-glucosamine + 24 H+ + 24 UDP | cytosol | 2.7.8.- | ERR2221383.contigs.RAST.CDS.3058 | -
anteisoheptadecanoyl-lipoteichoic acid synthesis (n=24), linked, N-acetylglucosamine substituted | Anteisoheptadecanoyllipoteichoic acid (n=24), linked, unsubstituted + 24 UDP-N-acetyl-alpha-D-glucosamine(2-) <=> Anteisoheptadecanoyllipoteichoic acid (n=24), linked, N-acetyl-D-glucosamine + 24 H+ + 24 UDP | cytosol | 2.7.8.- | ERR2221383.contigs.RAST.CDS.3058 | -
isotetradecanoyl-lipoteichoic acid synthesis (n=24), linked, N-acetylglucosamine substituted | Isotetradecanoyllipoteichoic acid (n=24), linked, unsubstituted + 24 UDP-N-acetyl-alpha-D-glucosamine(2-) <=> 24 H+ + Isotetradecanoyllipoteichoic acid (n=24), linked, N-acetyl-D-glucosamine + 24 UDP | cytosol | 2.7.8.- | ERR2221383.contigs.RAST.CDS.3058 | -
isopentadecanoyl-lipoteichoic acid synthesis (n=24), linked, N-acetylglucosamine substituted | Isopentadecanoyllipoteichoic acid (n=24), linked, unsubstituted + 24 UDP-N-acetyl-alpha-D-glucosamine(2-) <=> 24 H+ + Isopentadecanoyllipoteichoic acid (n=24), linked, N-acetyl-D-glucosamine + 24 UDP | cytosol | 2.7.8.- | ERR2221383.contigs.RAST.CDS.3058 | -
isohexadecanoyl-lipoteichoic acid synthesis (n=24), linked, N-acetylglucosamine substituted | Isohexadecanoyllipoteichoic acid (n=24), linked, unsubstituted + 24 UDP-N-acetyl-alpha-D-glucosamine(2-) <=> 24 H+ + Isohexadecanoyllipoteichoic acid (n=24), linked, N-acetyl-D-glucosamine + 24 UDP | cytosol | 2.7.8.- | ERR2221383.contigs.RAST.CDS.3058 | -
isoheptadecanoyl-lipoteichoic acid synthesis (n=24), linked, N-acetylglucosamine substituted | Isoheptadecanoyllipoteichoic acid (n=24), linked, unsubstituted + 24 UDP-N-acetyl-alpha-D-glucosamine(2-) <=> 24 H+ + Isoheptadecanoyllipoteichoic acid (n=24), linked, N-acetyl-D-glucosamine + 24 UDP | cytosol | 2.7.8.- | ERR2221383.contigs.RAST.CDS.3058 | -
UDP-N-acetylenolpyruvoylglucosamine reductase | H+ + NADPH + UDP-N-acetyl-3-O-(1-carboxyvinyl)-D-glucosamine => NADP+ + UDP-N-acetylmuramate | cytosol | 1.1.1.158 | ERR2221383.contigs.RAST.CDS.822 | -
UDP-N-acetylmuramoyl-L-alanine synthetase | L-alanine + ATP + UDP-N-acetylmuramate => ADP + H+ + phosphate + UDP-N-acetylmuramoyl-L-alanine | cytosol | 6.3.2.8 | ERR2221383.contigs.RAST.CDS.362 | -
UDP-N-acetylmuramoyl-L-alanyl-D-glutamate synthetase | ATP + D-Glutamate + UDP-N-acetylmuramoyl-L-alanine => ADP + H+ + phosphate + UDP-N-acetylmuramoyl-L-alanyl-D-glutamate | cytosol | 6.3.2.9 | ERR2221383.contigs.RAST.CDS.166 | -
UDP-N-acetylmuramoyl-L-alanyl-D-glutamyl-meso-2,6-diaminopimelate synthetase | meso-2,6-Diaminoheptanedioate + ATP + UDP-N-acetylmuramoyl-L-alanyl-D-glutamate => ADP + H+ + phosphate + UDP-N-acetylmuramoyl-L-alanyl-D-gamma-glutamyl-meso-2,6-diaminopimelate | cytosol | 6.3.2.13 | ERR2221383.contigs.RAST.CDS.2230 | -
UDP-N-acetylmuramoyl-L-alanyl-D-glutamyl-meso-2,6-diaminopimeloyl-D-alanyl-D-alanine synthetase | D-Alanyl-D-alanine + ATP + UDP-N-acetylmuramoyl-L-alanyl-D-gamma-glutamyl-meso-2,6-diaminopimelate => ADP + H+ + phosphate + UDP-N-acetylmuramoyl-L-alanyl-D-glutamyl-meso-2,6-diaminopimeloyl-D-alanyl-D-alanine | cytosol | 6.3.2.15 | - | -
Undecaprenyl diphosphate synthase | Farnesyl diphosphate + 8 Isopentenyl diphosphate => 8 Diphosphate + Undecaprenyl diphosphate | cytosol | 2.5.1.31 | ERR2221383.contigs.RAST.CDS.1377 or ERR2221383.contigs.RAST.CDS.2038 | -